One subsystem of AGORA 1.03 Grimontia hollisae CIP 101886, a genome-scale metabolic model of Grimontia hollisae CIP 101886: 6 reactions and 11 genes.

1. (S)-3-Hydroxybutanoyl-coa[c] 3-epimerase
   (S)-3-hydroxybutanoyl-CoA(4-) <-> (R)-3-hydroxybutanoyl-CoA(4-)  (cytosol)
   Genes: (g.2925.peg.96 or g.2925.peg.2581) or (g.2925.peg.96 or g.2925.peg.2581)

2. acyl-CoA dehydrogenase (butanoyl-CoA), EC 1.3.1.44, 1.3.1.9, 1.3.99.2
   crotonoyl-CoA(4-) + H+ + NADH <-> Butanoyl-CoA + NAD+  (cytosol)
   Genes: g.2925.peg.2230 or g.2925.peg.389

3. acetoin dehydrogenase complex
   (R)-Acetoin + CoA + NAD+ <-> acetaldehyde + Acetyl-CoA + H+ + NADH  (cytosol)
   Genes: unknown gene and g.2925.peg.1054 and g.2925.peg.1047 and unknown gene

4. (R)-3-Hydroxybutanoate:NAD+ oxidoreductase, EC 1.1.1.30
   (R)-3-hydroxybutyrate + NAD+ <-> acetoacetate + H+ + NADH  (cytosol)
   Genes: g.2925.peg.974

5. (S,S)-Butane-2,3-diol:NAD+ oxidoreductase
   (S,S)-2,3-Butanediol + NAD+ <-> (S)-Acetoin + H+ + NADH  (cytosol)
   Genes: g.2925.peg.1984

6. succinate-semialdehyde dehydrogenase (NADP), reversible
   H2O + NADP+ + Succinic semialdehyde <-> 2 H+ + NADPH + Succinate  (cytosol)
   Genes: g.2925.peg.1152 or g.2925.peg.1139 or g.2925.peg.3261

Genes: g.2925.peg.96, g.2925.peg.2581, g.2925.peg.2230, g.2925.peg.389, g.2925.peg.1054, g.2925.peg.1047, g.2925.peg.974, g.2925.peg.1984, g.2925.peg.1152, g.2925.peg.1139, g.2925.peg.3261

Subsystem: Butanoate metabolism